Cardiolipin Biosynthesis CL(a-13:0/i-24:0/i-13:0/i-13:0) (SMP0048932, PW049840)

Organism: Homo sapiens
Category: Disease

Reactions and transport:
1. NADH + Dihydroxyacetone phosphate + Hydrogen Ion => NAD + Glycerol 3-phosphate; catalyst: Glycerol-3-phosphate dehydrogenase [NAD(+)], cytoplasmic (GPD1)
2. Anteisotridecanoyl-CoA + Glycerol 3-phosphate => Coenzyme A + LPA(a-13:0/0:0); catalyst: Glycerol-3-phosphate acyltransferase 1, mitochondrial (GPAM)
3. Isotetracosanoyl-CoA + LPA(a-13:0/0:0) => Coenzyme A + PA(a-13:0/i-24:0); catalyst: 1-acyl-sn-glycerol-3-phosphate acyltransferase epsilon (AGPAT5)
4. PA(a-13:0/i-24:0) + Cytidine triphosphate => CDP-DG(a-13:0/i-24:0) + Pyrophosphate; catalyst: Phosphatidate cytidylyltransferase 2 (CDS2); EC 2.7.7.41
5. CDP-DG(a-13:0/i-24:0) + Glycerol 3-phosphate => Cytidine monophosphate + PGP(a-13:0/i-24:0); catalyst: CDP-diacylglycerol--glycerol-3-phosphate 3-phosphatidyltransferase, mitochondrial (PGS1); EC 2.7.8.5
6. Water + PGP(a-13:0/i-24:0) => PG(a-13:0/i-24:0) + Phosphate; catalyst: Phosphatidylglycerophosphatase and protein-tyrosine phosphatase 1 (PTPMT1)
7. CDP-DG(i-13:0/i-13:0) + PG(a-13:0/i-24:0) => Cytidine monophosphate + CL(a-13:0/i-24:0/i-13:0/i-13:0); catalyst: Cardiolipin synthase (CRLS1)

Linked pathways:
Glycolysis via Dihydroxyacetone phosphate

Proteins:
Phosphatidate cytidylyltransferase 2 (CDS2, O95674); Cardiolipin synthase (CRLS1, Q9UJA2); CDP-diacylglycerol--glycerol-3-phosphate 3-phosphatidyltransferase, mitochondrial (PGS1, Q32NB8); Glycerol-3-phosphate acyltransferase 1, mitochondrial (GPAM, Q9HCL2); Glycerol-3-phosphate dehydrogenase [NAD(+)], cytoplasmic (GPD1, P21695); Phosphatidylglycerophosphatase and protein-tyrosine phosphatase 1 (PTPMT1, Q8WUK0); 1-acyl-sn-glycerol-3-phosphate acyltransferase epsilon (AGPAT5, Q9NUQ2)

Metabolites:
Anteisotridecanoyl-CoA; CDP-DG(a-13:0/i-24:0); CDP-DG(i-13:0/i-13:0); CL(a-13:0/i-24:0/i-13:0/i-13:0); Coenzyme A; Cytidine monophosphate; Cytidine triphosphate; Dihydroxyacetone phosphate; Glycerol 3-phosphate; Hydrogen Ion; Isotetracosanoyl-CoA; LPA(a-13:0/0:0); NAD; NADH; PA(a-13:0/i-24:0); PG(a-13:0/i-24:0); PGP(a-13:0/i-24:0); Phosphate; Pyrophosphate; Water

Summary:
Cardiolipin (CL) is an important component of the inner mitochondrial membrane where it constitutes about 20% of the total lipid composition. It is essential for the optimal function of numerous enzymes that are involved in mitochondrial energy metabolism. (Wikipedia) Cardiolipin biosynthesis occurs mainly in the mitochondria, but there also exists an alternative synthesis route for CDP-diacylglycerol that takes place in the endoplasmic reticulum. This second route may supplement this pathway. All membrane-localized enzymes are coloured dark green in the image. First, dihydroxyacetone phosphate (or glycerone phosphate) from glycolysis is used by the cytosolic enzyme glycerol-3-phosphate dehydrogenase [NAD(+)] to synthesize sn-glycerol 3-phosphate. Second, the mitochondrial outer membrane enzyme glycerol-3-phosphate acyltransferase esterifies an acyl-group to the sn-1 position of sn-glycerol 3-phosphate to form 1-acyl-sn-glycerol 3-phosphate (lysophosphatidic acid or LPA). Third, the enzyme 1-acyl-sn-glycerol-3-phosphate acyltransferase converts LPA into phosphatidic acid (PA or 1,2-diacyl-sn-glycerol 3-phosphate) by esterifying an acyl-group to the sn-2 position of the glycerol backbone. PA is then transferred to the inner mitochondrial membrane to continue cardiolipin synthesis. Fourth, magnesium-dependent phosphatidate cytidylyltransferase catalyzes the conversion of PA into CDP-diacylglycerol. Fifth, CDP-diacylglycerol--glycerol-3-phosphate 3-phosphatidyltransferase synthesizes phosphatidylglycerophosphate (PGP). Sixth, phosphatidylglycerophosphatase and protein-tyrosine phosphatase dephosphorylates PGP to form phosphatidylglycerol (PG). Last, cardiolipin synthase catalyzes the synthesis of cardiolipin by transferring a phosphatidyl group from a second CDP-diacylglycerol to PG. It requires a divalent metal cation cofactor. Newly synthesized cardiolipins undergo remodeling, a process carried out by the enzyme tafazzin. A mutated tafazzin gene disrupts this post-synthetic remodeling and causes Barth syndrome (BTHS), an X-linked human disease (PMID: 16973164). BTHS patients seem to lack acyl specificity and consequently, many potential cardiolipin species can exist (PMID: 16226238).

References:
PMID 16678169, PMID 21173190, PMID 22409430, PMID 18238778, PMID 16460752, PMID 24549054, PMID 7772607, PMID 14702039, PMID 17974005